# Metabolic pathways - Streptomyces violascens (part 1 of 9)
KEGG pathway svio01100
Organism: Streptomyces violascens (Prokaryotes > Bacteria > Actinomycetota > Streptomyces)
Derived from the reference map by orthology, which does not show that the pathway is active here.
Class: Pathway map

beta-Oxidation (module M00087, complete in this genome)
Step 1: Palmitoyl-CoA <=> trans-Hexadec-2-enoyl-CoA. Palmitoyl-CoA + FAD <=> trans-Hexadec-2-enoyl-CoA + FADH2 (R01279, EC 1.3.3.6, 1.3.8.7, 1.3.8.8). Catalysed by acyl-CoA oxidase: HWN34_12285, HWN34_28885; acyl-CoA dehydrogenase: HWN34_25925; long-chain-acyl-CoA dehydrogenase: HWN34_02455, HWN34_21270.
Step 2: trans-Hexadec-2-enoyl-CoA <=> (S)-3-Hydroxyhexadecanoyl-CoA. (S)-3-Hydroxyhexadecanoyl-CoA <=> trans-Hexadec-2-enoyl-CoA + H2O (R04738, EC 4.2.1.17). Catalysed by enoyl-CoA hydratase: HWN34_07585; 3-hydroxyacyl-CoA dehydrogenase / enoyl-CoA hydratase / 3-hydroxybutyryl-CoA epimerase: HWN34_02445.
Step 3: (S)-3-Hydroxyhexadecanoyl-CoA <=> 3-Oxopalmitoyl-CoA. (S)-3-Hydroxyhexadecanoyl-CoA + NAD+ <=> 3-Oxopalmitoyl-CoA + NADH + H+ (R04737, EC 1.1.1.35). Catalysed by 3-hydroxyacyl-CoA dehydrogenase / enoyl-CoA hydratase / 3-hydroxybutyryl-CoA epimerase: HWN34_02445.
Step 4: 3-Oxopalmitoyl-CoA <=> Tetradecanoyl-CoA + Acetyl-CoA. Tetradecanoyl-CoA + Acetyl-CoA <=> CoA + 3-Oxopalmitoyl-CoA (R03991, EC 2.3.1.16). Catalysed by acetyl-CoA acyltransferase: HWN34_04515.
Step 5: Tetradecanoyl-CoA <=> trans-Tetradec-2-enoyl-CoA. Tetradecanoyl-CoA + FAD <=> trans-Tetradec-2-enoyl-CoA + FADH2 (R03990, EC 1.3.3.6, 1.3.8.7, 1.3.8.8). Catalysed by acyl-CoA oxidase: HWN34_12285, HWN34_28885; acyl-CoA dehydrogenase: HWN34_25925; long-chain-acyl-CoA dehydrogenase: HWN34_02455, HWN34_21270.
Step 6: trans-Tetradec-2-enoyl-CoA <=> (S)-3-Hydroxytetradecanoyl-CoA. (S)-3-Hydroxytetradecanoyl-CoA <=> trans-Tetradec-2-enoyl-CoA + H2O (R04740, EC 4.2.1.17). Catalysed by enoyl-CoA hydratase: HWN34_07585; 3-hydroxyacyl-CoA dehydrogenase / enoyl-CoA hydratase / 3-hydroxybutyryl-CoA epimerase: HWN34_02445.
Step 7: (S)-3-Hydroxytetradecanoyl-CoA <=> 3-Oxotetradecanoyl-CoA. (S)-3-Hydroxytetradecanoyl-CoA + NAD+ <=> 3-Oxotetradecanoyl-CoA + NADH (R04739, EC 1.1.1.35). Catalysed by 3-hydroxyacyl-CoA dehydrogenase / enoyl-CoA hydratase / 3-hydroxybutyryl-CoA epimerase: HWN34_02445.
Step 8: 3-Oxotetradecanoyl-CoA <=> Lauroyl-CoA + Acetyl-CoA. Lauroyl-CoA + Acetyl-CoA <=> CoA + 3-Oxotetradecanoyl-CoA (R03858, EC 2.3.1.16). Catalysed by acetyl-CoA acyltransferase: HWN34_04515.
Step 9: Lauroyl-CoA <=> 2-trans-Dodecenoyl-CoA. Lauroyl-CoA + FAD <=> 2-trans-Dodecenoyl-CoA + FADH2 (R03857, EC 1.3.3.6, 1.3.8.7, 1.3.8.8). Catalysed by acyl-CoA oxidase: HWN34_12285, HWN34_28885; acyl-CoA dehydrogenase: HWN34_25925; long-chain-acyl-CoA dehydrogenase: HWN34_02455, HWN34_21270.
Step 10: 2-trans-Dodecenoyl-CoA <=> (S)-3-Hydroxydodecanoyl-CoA. (S)-3-Hydroxydodecanoyl-CoA <=> 2-trans-Dodecenoyl-CoA + H2O (R04170, EC 4.2.1.17). Catalysed by enoyl-CoA hydratase: HWN34_07585; 3-hydroxyacyl-CoA dehydrogenase / enoyl-CoA hydratase / 3-hydroxybutyryl-CoA epimerase: HWN34_02445.
Step 11: (S)-3-Hydroxydodecanoyl-CoA <=> 3-Oxododecanoyl-CoA. (S)-3-Hydroxydodecanoyl-CoA + NAD+ <=> 3-Oxododecanoyl-CoA + NADH + H+ (R04741, EC 1.1.1.35). Catalysed by 3-hydroxyacyl-CoA dehydrogenase / enoyl-CoA hydratase / 3-hydroxybutyryl-CoA epimerase: HWN34_02445.
Step 12: 3-Oxododecanoyl-CoA <=> Decanoyl-CoA + Acetyl-CoA. Decanoyl-CoA + Acetyl-CoA <=> CoA + 3-Oxododecanoyl-CoA (R04742, EC 2.3.1.16). Catalysed by acetyl-CoA acyltransferase: HWN34_04515.
Step 13: Decanoyl-CoA <=> trans-Dec-2-enoyl-CoA. Decanoyl-CoA + FAD <=> trans-Dec-2-enoyl-CoA + FADH2 (R04754, EC 1.3.3.6, 1.3.8.7, 1.3.8.8). Catalysed by acyl-CoA oxidase: HWN34_12285, HWN34_28885; acyl-CoA dehydrogenase: HWN34_25925; long-chain-acyl-CoA dehydrogenase: HWN34_02455, HWN34_21270.
Step 14: trans-Dec-2-enoyl-CoA <=> (S)-Hydroxydecanoyl-CoA. (S)-Hydroxydecanoyl-CoA <=> trans-Dec-2-enoyl-CoA + H2O (R04744, EC 4.2.1.17). Catalysed by enoyl-CoA hydratase: HWN34_07585; 3-hydroxyacyl-CoA dehydrogenase / enoyl-CoA hydratase / 3-hydroxybutyryl-CoA epimerase: HWN34_02445.
Step 15: (S)-Hydroxydecanoyl-CoA <=> 3-Oxodecanoyl-CoA. Reaction R04743. No gene is listed for this step.
Step 16: 3-Oxodecanoyl-CoA <=> Octanoyl-CoA + Acetyl-CoA. Octanoyl-CoA + Acetyl-CoA <=> CoA + 3-Oxodecanoyl-CoA (R03778, EC 2.3.1.16). Catalysed by acetyl-CoA acyltransferase: HWN34_04515.
Step 17: Octanoyl-CoA <=> trans-Oct-2-enoyl-CoA. Octanoyl-CoA + FAD <=> trans-Oct-2-enoyl-CoA + FADH2 (R03777, EC 1.3.3.6, 1.3.8.7, 1.3.8.8). Catalysed by acyl-CoA oxidase: HWN34_12285, HWN34_28885; acyl-CoA dehydrogenase: HWN34_25925; long-chain-acyl-CoA dehydrogenase: HWN34_02455, HWN34_21270.
Step 18: trans-Oct-2-enoyl-CoA <=> (S)-3-Hydroxyoctanoyl-CoA. (S)-3-Hydroxyoctanoyl-CoA <=> trans-Oct-2-enoyl-CoA + H2O (R04746, EC 4.2.1.17). Catalysed by enoyl-CoA hydratase: HWN34_07585; 3-hydroxyacyl-CoA dehydrogenase / enoyl-CoA hydratase / 3-hydroxybutyryl-CoA epimerase: HWN34_02445.
Step 19: (S)-3-Hydroxyoctanoyl-CoA <=> 3-Oxooctanoyl-CoA. (S)-3-Hydroxyoctanoyl-CoA + NAD+ <=> 3-Oxooctanoyl-CoA + NADH + H+ (R04745, EC 1.1.1.35). Catalysed by 3-hydroxyacyl-CoA dehydrogenase / enoyl-CoA hydratase / 3-hydroxybutyryl-CoA epimerase: HWN34_02445.
Step 20: 3-Oxooctanoyl-CoA <=> Hexanoyl-CoA + Acetyl-CoA. Hexanoyl-CoA + Acetyl-CoA <=> CoA + 3-Oxooctanoyl-CoA (R04747, EC 2.3.1.16). Catalysed by acetyl-CoA acyltransferase: HWN34_04515.
Step 21: Hexanoyl-CoA <=> trans-Hex-2-enoyl-CoA. Hexanoyl-CoA + FAD <=> trans-Hex-2-enoyl-CoA + FADH2 (R04751, EC 1.3.3.6, 1.3.8.7, 1.3.8.8). Catalysed by acyl-CoA oxidase: HWN34_12285, HWN34_28885; acyl-CoA dehydrogenase: HWN34_25925; long-chain-acyl-CoA dehydrogenase: HWN34_02455, HWN34_21270.
Step 22: trans-Hex-2-enoyl-CoA <=> (S)-Hydroxyhexanoyl-CoA. (S)-Hydroxyhexanoyl-CoA <=> trans-Hex-2-enoyl-CoA + H2O (R04749, EC 4.2.1.17). Catalysed by enoyl-CoA hydratase: HWN34_07585; 3-hydroxyacyl-CoA dehydrogenase / enoyl-CoA hydratase / 3-hydroxybutyryl-CoA epimerase: HWN34_02445.
Step 23: (S)-Hydroxyhexanoyl-CoA <=> 3-Oxohexanoyl-CoA. (S)-Hydroxyhexanoyl-CoA + NAD+ <=> 3-Oxohexanoyl-CoA + NADH + H+ (R04748, EC 1.1.1.35). Catalysed by 3-hydroxyacyl-CoA dehydrogenase / enoyl-CoA hydratase / 3-hydroxybutyryl-CoA epimerase: HWN34_02445.
Step 24: 3-Oxohexanoyl-CoA <=> Butanoyl-CoA + Acetyl-CoA. Acetyl-CoA + Butanoyl-CoA <=> CoA + 3-Oxohexanoyl-CoA (R01177, EC 2.3.1.16, 2.3.1.9). Catalysed by acetyl-CoA C-acetyltransferase: HWN34_02035, HWN34_02450, HWN34_07870, HWN34_10620, HWN34_18245; acetyl-CoA acyltransferase: HWN34_04515.
Step 25: Butanoyl-CoA <=> Crotonoyl-CoA. Butanoyl-CoA + FAD <=> FADH2 + Crotonoyl-CoA (R01175, EC 1.3.3.6, 1.3.8.7). Catalysed by acyl-CoA oxidase: HWN34_12285, HWN34_28885; acyl-CoA dehydrogenase: HWN34_25925.
Step 26: Crotonoyl-CoA <=> (S)-3-Hydroxybutanoyl-CoA. (S)-3-Hydroxybutanoyl-CoA <=> Crotonoyl-CoA + H2O (R03026, EC 4.2.1.17). Catalysed by enoyl-CoA hydratase: HWN34_07585; 3-hydroxyacyl-CoA dehydrogenase / enoyl-CoA hydratase / 3-hydroxybutyryl-CoA epimerase: HWN34_02445.
Step 27: (S)-3-Hydroxybutanoyl-CoA <=> Acetoacetyl-CoA. (S)-3-Hydroxybutanoyl-CoA + NAD+ <=> Acetoacetyl-CoA + NADH + H+ (R01975, EC 1.1.1.35). Catalysed by 3-hydroxyacyl-CoA dehydrogenase / enoyl-CoA hydratase / 3-hydroxybutyryl-CoA epimerase: HWN34_02445.
Step 28: Acetoacetyl-CoA <=> Acetyl-CoA. 2 Acetyl-CoA <=> CoA + Acetoacetyl-CoA (R00238, EC 2.3.1.16, 2.3.1.9). Catalysed by acetyl-CoA C-acetyltransferase: HWN34_02035, HWN34_02450, HWN34_07870, HWN34_10620, HWN34_18245; acetyl-CoA acyltransferase: HWN34_04515.

Citrate cycle (TCA cycle, Krebs cycle) (module M00009, complete in this genome)
Step 1: Acetyl-CoA + Oxaloacetate <=> Citrate. Citrate + CoA <=> Acetyl-CoA + H2O + Oxaloacetate (R00351, EC 2.3.3.1). Catalysed by citrate synthase: HWN34_11925, HWN34_21360.
Step 2: Citrate <=> Isocitrate. Citrate <=> cis-Aconitate + H2O (R01325, EC 4.2.1.3). Catalysed by aconitate hydratase: acnA (HWN34_04585). Then: Isocitrate <=> cis-Aconitate + H2O (R01900, EC 4.2.1.3). Catalysed by aconitate hydratase: acnA. Alternatively: Citrate <=> Isocitrate (R01324, EC 4.2.1.3). Catalysed by aconitate hydratase: acnA.
Step 3: Isocitrate <=> 2-Oxoglutarate. Isocitrate + NADP+ <=> Oxalosuccinate + NADPH + H+ (R01899, EC 1.1.1.42). Catalysed by isocitrate dehydrogenase: HWN34_26520. Then: Oxalosuccinate <=> 2-Oxoglutarate + CO2 (R00268, EC 1.1.1.42). Catalysed by isocitrate dehydrogenase: HWN34_26520. Alternatively: Isocitrate + NADP+ <=> 2-Oxoglutarate + CO2 + NADPH + H+ (R00267, EC 1.1.1.42). Catalysed by isocitrate dehydrogenase: HWN34_26520.
Step 4: 2-Oxoglutarate + Enzyme N6-(lipoyl)lysine => [Dihydrolipoyllysine-residue succinyltransferase] S-succinyldihydrolipoyllysine. 2-Oxoglutarate + Thiamin diphosphate <=> 3-Carboxy-1-hydroxypropyl-ThPP + CO2 (R00621, EC 1.2.4.2). Catalysed by multifunctional 2-oxoglutarate metabolism enzyme: HWN34_08295. Then: 3-Carboxy-1-hydroxypropyl-ThPP + Enzyme N6-(lipoyl)lysine <=> [Dihydrolipoyllysine-residue succinyltransferase] S-succinyldihydrolipoyllysine + Thiamin diphosphate (R03316, EC 1.2.4.2). Catalysed by multifunctional 2-oxoglutarate metabolism enzyme: HWN34_08295. Alternatively: 2-Oxoglutarate + Enzyme N6-(lipoyl)lysine <=> [Dihydrolipoyllysine-residue succinyltransferase] S-succinyldihydrolipoyllysine + CO2 (R01700, EC 1.2.4.2). Catalysed by multifunctional 2-oxoglutarate metabolism enzyme: HWN34_08295.
Step 5: [Dihydrolipoyllysine-residue succinyltransferase] S-succinyldihydrolipoyllysine => Succinyl-CoA + Enzyme N6-(dihydrolipoyl)lysine. Succinyl-CoA + Enzyme N6-(dihydrolipoyl)lysine <=> CoA + [Dihydrolipoyllysine-residue succinyltransferase] S-succinyldihydrolipoyllysine (R02570, EC 2.3.1.61). Catalysed by multifunctional 2-oxoglutarate metabolism enzyme: HWN34_08295.
Step 6: Enzyme N6-(dihydrolipoyl)lysine <=> Enzyme N6-(lipoyl)lysine. Enzyme N6-(dihydrolipoyl)lysine + NAD+ <=> Enzyme N6-(lipoyl)lysine + NADH + H+ (R07618, EC 1.8.1.4). Catalysed by dihydrolipoyl dehydrogenase: lpdA (HWN34_04090), lpdA (HWN34_23755).
Alternative to steps 4-5: 2-Oxoglutarate <=> Succinyl-CoA. 2 Reduced ferredoxin + Succinyl-CoA + CO2 + 2 H+ <=> 2 Oxidized ferredoxin + 2-Oxoglutarate + CoA (R01197, EC 1.2.7.11, 1.2.7.3). Catalysed by 2-oxoglutarate/2-oxoacid ferredoxin oxidoreductase subunit alpha: HWN34_18610; 2-oxoglutarate/2-oxoacid ferredoxin oxidoreductase subunit beta: HWN34_18605.
Step 7: Succinyl-CoA <=> Succinate. ATP + Succinate + CoA <=> ADP + Orthophosphate + Succinyl-CoA (R00405, EC 6.2.1.5). Catalysed by succinyl-CoA synthetase alpha subunit: sucD (HWN34_19585); succinyl-CoA synthetase beta subunit: sucC (HWN34_19580).
Step 8: Succinate <=> Fumarate. Quinone + Succinate <=> Hydroquinone + Fumarate (R02164, EC 1.3.5.1). Catalysed by succinate dehydrogenase flavoprotein subunit: HWN34_19905, HWN34_28540; succinate dehydrogenase iron-sulfur subunit: HWN34_19900, HWN34_28545; succinate dehydrogenase cytochrome b subunit: sdhC (HWN34_19915), HWN34_28535; succinate dehydrogenase membrane anchor subunit: HWN34_19910.
Step 9: Fumarate <=> (S)-Malate. (S)-Malate <=> Fumarate + H2O (R01082, EC 4.2.1.2). Catalysed by fumarate hydratase, class I: HWN34_20890; fumarate hydratase, class II: HWN34_20880.
Step 10: (S)-Malate <=> Oxaloacetate. (S)-Malate + NAD+ <=> Oxaloacetate + NADH + H+ (R00342, EC 1.1.1.37). Catalysed by malate dehydrogenase: HWN34_19645.

Pentose phosphate pathway (Pentose phosphate cycle) (module M00004, complete in this genome)
Step 1: beta-D-Glucose 6-phosphate <=> D-Glucono-1,5-lactone 6-phosphate. beta-D-Glucose 6-phosphate + NADP+ <=> D-Glucono-1,5-lactone 6-phosphate + NADPH + H+ (R02736, EC 1.1.1.363, 1.1.1.49). Catalysed by glucose-6-phosphate 1-dehydrogenase: zwf (HWN34_01715), HWN34_24880. Alternatively: beta-D-Glucose 6-phosphate + NAD+ <=> D-Glucono-1,5-lactone 6-phosphate + NADH + H+ (R10907, EC 1.1.1.363). Catalysed by glucose-6-phosphate 1-dehydrogenase: zwf, HWN34_24880.
Step 2: D-Glucono-1,5-lactone 6-phosphate <=> 6-Phospho-D-gluconate. D-Glucono-1,5-lactone 6-phosphate + H2O <=> 6-Phospho-D-gluconate (R02035, EC 3.1.1.31). Catalysed by 6-phosphogluconolactonase: pgl (HWN34_24870).
Step 3: 6-Phospho-D-gluconate <=> D-Ribulose 5-phosphate. 6-Phospho-D-gluconate + NADP+ <=> D-Ribulose 5-phosphate + CO2 + NADPH + H+ (R01528, EC 1.1.1.44). Catalysed by 6-phosphogluconate dehydrogenase: gnd (HWN34_15400), gndA (HWN34_28410). Alternatively: 6-Phospho-D-gluconate + NAD+ <=> D-Ribulose 5-phosphate + CO2 + NADH + H+ (R10221, EC 1.1.1.343). Catalysed by 6-phosphogluconate dehydrogenase: gnd, gndA.
Step 4: D-Ribulose 5-phosphate <=> D-Xylulose 5-phosphate (R01529, EC 5.1.3.1). Catalysed by ribulose-phosphate 3-epimerase: rpe (HWN34_27175).
Step 5: From the product of step 3: D-Ribulose 5-phosphate <=> D-Ribose 5-phosphate. D-Ribose 5-phosphate <=> D-Ribulose 5-phosphate (R01056, EC 5.3.1.6). Catalysed by ribose 5-phosphate isomerase B: HWN34_21780.
Step 6: D-Ribose 5-phosphate + D-Xylulose 5-phosphate <=> Sedoheptulose 7-phosphate + D-Glyceraldehyde 3-phosphate. Sedoheptulose 7-phosphate + D-Glyceraldehyde 3-phosphate <=> D-Ribose 5-phosphate + D-Xylulose 5-phosphate (R01641, EC 2.2.1.1). Catalysed by transketolase: HWN34_02180, HWN34_02185, HWN34_24890.
Step 7: Sedoheptulose 7-phosphate + D-Glyceraldehyde 3-phosphate <=> D-Erythrose 4-phosphate + D-Fructose 6-phosphate (R08575, EC 2.2.1.2). Catalysed by transaldolase: tal (HWN34_24885).
Step 8: D-Erythrose 4-phosphate + D-Xylulose 5-phosphate <=> D-Fructose 6-phosphate + D-Glyceraldehyde 3-phosphate. D-Fructose 6-phosphate + D-Glyceraldehyde 3-phosphate <=> D-Erythrose 4-phosphate + D-Xylulose 5-phosphate (R01067, EC 2.2.1.1). Catalysed by transketolase: HWN34_02180, HWN34_02185, HWN34_24890.
Step 9: D-Fructose 6-phosphate <=> alpha-D-Glucose 6-phosphate. alpha-D-Glucose 6-phosphate <=> D-Fructose 6-phosphate (R13199, EC 5.3.1.9). Catalysed by glucose-6-phosphate isomerase: pgi (HWN34_24865).
Step 10: alpha-D-Glucose 6-phosphate <=> beta-D-Glucose 6-phosphate (R02739, EC 5.3.1.9). Catalysed by glucose-6-phosphate isomerase: pgi.

Valine/isoleucine biosynthesis, pyruvate => valine / 2-oxobutanoate => isoleucine (module M00019, complete in this genome)
Step 1: Pyruvate <=> (S)-2-Acetolactate. (S)-2-Acetolactate + CO2 <=> 2 Pyruvate (R00226, EC 2.2.1.6). Catalysed by acetolactate synthase I/II/III large subunit: HWN34_02675, HWN34_07275, HWN34_21330; acetolactate synthase I/III small subunit: ilvN (HWN34_07270).
Step 2: (S)-2-Acetolactate <=> 3-Hydroxy-3-methyl-2-oxobutanoic acid (R05071, EC 1.1.1.86). Catalysed by ketol-acid reductoisomerase: ilvC (HWN34_07265).
Step 3: 3-Hydroxy-3-methyl-2-oxobutanoic acid => (R)-2,3-Dihydroxy-3-methylbutanoate. (R)-2,3-Dihydroxy-3-methylbutanoate + NADP+ <=> 3-Hydroxy-3-methyl-2-oxobutanoic acid + NADPH + H+ (R04440, EC 1.1.1.86). Catalysed by ketol-acid reductoisomerase: ilvC.
Alternative to steps 2-3: (S)-2-Acetolactate => (R)-2,3-Dihydroxy-3-methylbutanoate. (R)-2,3-Dihydroxy-3-methylbutanoate + NADP+ <=> (S)-2-Acetolactate + NADPH + H+ (R04439, EC 1.1.1.86). Catalysed by ketol-acid reductoisomerase: ilvC.
Step 4: (R)-2,3-Dihydroxy-3-methylbutanoate <=> 3-Methyl-2-oxobutanoic acid. (R)-2,3-Dihydroxy-3-methylbutanoate <=> 3-Methyl-2-oxobutanoic acid + H2O (R04441, EC 4.2.1.9). Catalysed by dihydroxy-acid dehydratase: ilvD (HWN34_17845).
Step 5: 3-Methyl-2-oxobutanoic acid <=> L-Valine. L-Valine + 2-Oxoglutarate <=> 3-Methyl-2-oxobutanoic acid + L-Glutamate (R01214, EC 2.6.1.42). Catalysed by branched-chain amino acid aminotransferase: HWN34_07195, ilvE (HWN34_22400), HWN34_26810.
Step 6: New starting compound: 2-Oxobutanoate <=> (S)-2-Aceto-2-hydroxybutanoate. Pyruvate + 2-Oxobutanoate <=> (S)-2-Aceto-2-hydroxybutanoate + CO2 (R08648, EC 2.2.1.6). Catalysed by acetolactate synthase I/II/III large subunit: HWN34_02675, HWN34_07275, HWN34_21330; acetolactate synthase I/III small subunit: ilvN.
Step 7: (S)-2-Aceto-2-hydroxybutanoate <=> (R)-3-Hydroxy-3-methyl-2-oxopentanoate (R05069, EC 1.1.1.86). Catalysed by ketol-acid reductoisomerase: ilvC.
Step 8: (R)-3-Hydroxy-3-methyl-2-oxopentanoate => (R)-2,3-Dihydroxy-3-methylpentanoate. (R)-2,3-Dihydroxy-3-methylpentanoate + NADP+ <=> (R)-3-Hydroxy-3-methyl-2-oxopentanoate + NADPH + H+ (R05068, EC 1.1.1.86). Catalysed by ketol-acid reductoisomerase: ilvC.
Step 9: (R)-2,3-Dihydroxy-3-methylpentanoate <=> (S)-3-Methyl-2-oxopentanoic acid. (R)-2,3-Dihydroxy-3-methylpentanoate <=> (S)-3-Methyl-2-oxopentanoic acid + H2O (R05070, EC 4.2.1.9). Catalysed by dihydroxy-acid dehydratase: ilvD.
Step 10: (S)-3-Methyl-2-oxopentanoic acid <=> L-Isoleucine. L-Isoleucine + 2-Oxoglutarate <=> (S)-3-Methyl-2-oxopentanoic acid + L-Glutamate (R02199, EC 2.6.1.42). Catalysed by branched-chain amino acid aminotransferase: HWN34_07195, ilvE, HWN34_26810.

De novo purine biosynthesis, PRPP + glutamine => IMP (module M00048, complete in this genome)
Step 1: 5-Phospho-alpha-D-ribose 1-diphosphate + L-Glutamine <=> 5-Phosphoribosylamine. 5-Phosphoribosylamine + Diphosphate + L-Glutamate <=> L-Glutamine + 5-Phospho-alpha-D-ribose 1-diphosphate + H2O (R01072, EC 2.4.2.14). Catalysed by amidophosphoribosyltransferase: HWN34_14635.
Step 2: 5-Phosphoribosylamine <=> 5'-Phosphoribosylglycinamide. ATP + 5-Phosphoribosylamine + Glycine <=> ADP + Orthophosphate + 5'-Phosphoribosylglycinamide (R04144, EC 6.3.4.13). Catalysed by phosphoribosylamine---glycine ligase: purD (HWN34_14715).
Step 3: 5'-Phosphoribosylglycinamide <=> 5'-Phosphoribosyl-N-formylglycinamide. 10-Formyltetrahydrofolate + 5'-Phosphoribosylglycinamide <=> Tetrahydrofolate + 5'-Phosphoribosyl-N-formylglycinamide (R04325, EC 2.1.2.2). Catalysed by phosphoribosylglycinamide formyltransferase 1: HWN34_19605.
Step 4: 5'-Phosphoribosyl-N-formylglycinamide <=> 2-(Formamido)-N1-(5'-phosphoribosyl)acetamidine. ATP + 5'-Phosphoribosyl-N-formylglycinamide + L-Glutamine + H2O <=> ADP + Orthophosphate + 2-(Formamido)-N1-(5'-phosphoribosyl)acetamidine + L-Glutamate (R04463, EC 6.3.5.3). Catalysed by phosphoribosylformylglycinamidine synthase subunit PurS: purS (HWN34_14655); phosphoribosylformylglycinamidine synthase subunit PurQ / glutaminase: purQ (HWN34_14650); phosphoribosylformylglycinamidine synthase subunit PurL: purL (HWN34_14645).
Step 5: 2-(Formamido)-N1-(5'-phosphoribosyl)acetamidine <=> Aminoimidazole ribotide. ATP + 2-(Formamido)-N1-(5'-phosphoribosyl)acetamidine <=> ADP + Orthophosphate + Aminoimidazole ribotide (R04208, EC 6.3.3.1). Catalysed by phosphoribosylformylglycinamidine cyclo-ligase: HWN34_14630.
Step 6: Aminoimidazole ribotide <=> 5-Carboxyamino-1-(5-phospho-D-ribosyl)imidazole. ATP + Aminoimidazole ribotide + HCO3- <=> ADP + Orthophosphate + 5-Carboxyamino-1-(5-phospho-D-ribosyl)imidazole (R07404, EC 6.3.4.18). Catalysed by 5-(carboxyamino)imidazole ribonucleotide synthase: HWN34_10485.
Step 7: 5-Carboxyamino-1-(5-phospho-D-ribosyl)imidazole <=> 1-(5-Phospho-D-ribosyl)-5-amino-4-imidazolecarboxylate (R07405, EC 5.4.99.18). Catalysed by 5-(carboxyamino)imidazole ribonucleotide mutase: purE (HWN34_10480).
Step 8: 1-(5-Phospho-D-ribosyl)-5-amino-4-imidazolecarboxylate <=> 1-(5'-Phosphoribosyl)-5-amino-4-(N-succinocarboxamide)-imidazole. ATP + 1-(5-Phospho-D-ribosyl)-5-amino-4-imidazolecarboxylate + L-Aspartate <=> ADP + Orthophosphate + 1-(5'-Phosphoribosyl)-5-amino-4-(N-succinocarboxamide)-imidazole (R04591, EC 6.3.2.6). Catalysed by phosphoribosylaminoimidazole-succinocarboxamide synthase: HWN34_14700.
Step 9: 1-(5'-Phosphoribosyl)-5-amino-4-(N-succinocarboxamide)-imidazole <=> 1-(5'-Phosphoribosyl)-5-amino-4-imidazolecarboxamide. 1-(5'-Phosphoribosyl)-5-amino-4-(N-succinocarboxamide)-imidazole <=> Fumarate + 1-(5'-Phosphoribosyl)-5-amino-4-imidazolecarboxamide (R04559, EC 4.3.2.2). Catalysed by adenylosuccinate lyase: HWN34_28000.
Step 10: 1-(5'-Phosphoribosyl)-5-amino-4-imidazolecarboxamide <=> 1-(5'-Phosphoribosyl)-5-formamido-4-imidazolecarboxamide. 10-Formyltetrahydrofolate + 1-(5'-Phosphoribosyl)-5-amino-4-imidazolecarboxamide <=> Tetrahydrofolate + 1-(5'-Phosphoribosyl)-5-formamido-4-imidazolecarboxamide (R04560, EC 2.1.2.3). Catalysed by phosphoribosylaminoimidazolecarboxamide formyltransferase / IMP cyclohydrolase: purH (HWN34_19610).
Step 11: 1-(5'-Phosphoribosyl)-5-formamido-4-imidazolecarboxamide <=> IMP. IMP + H2O <=> 1-(5'-Phosphoribosyl)-5-formamido-4-imidazolecarboxamide (R01127, EC 3.5.4.10). Catalysed by phosphoribosylaminoimidazolecarboxamide formyltransferase / IMP cyclohydrolase: purH.

Glycolysis (Embden-Meyerhof pathway), glucose => pyruvate (module M00001, complete in this genome)
Step 1: alpha-D-Glucose <=> alpha-D-Glucose 6-phosphate. ATP + alpha-D-Glucose <=> ADP + alpha-D-Glucose 6-phosphate (R01786, EC 2.7.1.2). Catalysed by glucokinase: HWN34_01425, HWN34_03665, HWN34_12670, HWN34_24015, HWN34_28970. Alternatively: Polyphosphate + alpha-D-Glucose <=> Polyphosphate + alpha-D-Glucose 6-phosphate (R02189, EC 2.7.1.63). Catalysed by polyphosphate glucokinase: HWN34_20950.
Step 2: alpha-D-Glucose 6-phosphate <=> D-Fructose 6-phosphate. Reaction R13199 (pgi), as in step 9 of module M00004.
Step 3: D-Fructose 6-phosphate <=> D-Fructose 1,6-bisphosphate. ATP + D-Fructose 6-phosphate <=> ADP + D-Fructose 1,6-bisphosphate (R00756, EC 2.7.1.11). Catalysed by ATP-dependent phosphofructokinase / diphosphate-dependent phosphofructokinase: HWN34_07715, HWN34_28210.
Step 4: D-Fructose 1,6-bisphosphate <=> Glycerone phosphate + D-Glyceraldehyde 3-phosphate (R01068, EC 4.1.2.13). Catalysed by fructose-bisphosphate aldolase, class II: HWN34_12695, fbaA (HWN34_16350).
Step 5: Glycerone phosphate <=> D-Glyceraldehyde 3-phosphate. D-Glyceraldehyde 3-phosphate <=> Glycerone phosphate (R01015, EC 5.3.1.1). Catalysed by triosephosphate isomerase (TIM): HWN34_24850.
Step 6: D-Glyceraldehyde 3-phosphate <=> 3-Phospho-D-glyceroyl phosphate. D-Glyceraldehyde 3-phosphate + Orthophosphate + NAD+ <=> 3-Phospho-D-glyceroyl phosphate + NADH + H+ (R01061, EC 1.2.1.12). Catalysed by glyceraldehyde 3-phosphate dehydrogenase (phosphorylating): HWN34_05460, gap (HWN34_19100), gap (HWN34_24840).
Step 7: 3-Phospho-D-glyceroyl phosphate <=> 3-Phospho-D-glycerate. ATP + 3-Phospho-D-glycerate <=> ADP + 3-Phospho-D-glyceroyl phosphate (R01512, EC 2.7.2.3). Catalysed by phosphoglycerate kinase: HWN34_24845.
Step 8: 3-Phospho-D-glycerate <=> 2-Phospho-D-glycerate. 2-Phospho-D-glycerate <=> 3-Phospho-D-glycerate (R01518, EC 5.4.2.11). Catalysed by 2,3-bisphosphoglycerate-dependent phosphoglycerate mutase: HWN34_17250; 2,3-bisphosphoglycerate-dependent phosphoglycerate mutase: HWN34_10915.
Step 9: 2-Phospho-D-glycerate <=> Phosphoenolpyruvate. 2-Phospho-D-glycerate <=> Phosphoenolpyruvate + H2O (R00658, EC 4.2.1.11). Catalysed by enolase 1/2/3: eno (HWN34_10710), eno (HWN34_11685).
Step 10: Phosphoenolpyruvate <=> Pyruvate. ATP + Pyruvate <=> ADP + Phosphoenolpyruvate (R00200, EC 2.7.1.40). Catalysed by pyruvate kinase: pyk (HWN34_07730), pyk (HWN34_24590).

Histidine biosynthesis, PRPP => histidine (module M00026, complete in this genome)
Step 1: 5-Phospho-alpha-D-ribose 1-diphosphate <=> 1-(5-Phospho-D-ribosyl)-ATP. 1-(5-Phospho-D-ribosyl)-ATP + Diphosphate <=> ATP + 5-Phospho-alpha-D-ribose 1-diphosphate (R01071, EC 2.4.2.17). Catalysed by ATP phosphoribosyltransferase: HWN34_27300.
Step 2: 1-(5-Phospho-D-ribosyl)-ATP <=> Phosphoribosyl-AMP. 1-(5-Phospho-D-ribosyl)-ATP + H2O <=> Phosphoribosyl-AMP + Diphosphate (R04035, EC 3.6.1.31). Catalysed by phosphoribosyl-ATP pyrophosphohydrolase: HWN34_27295.
Step 3: Phosphoribosyl-AMP <=> 5-(5-Phospho-D-ribosylaminoformimino)-1-(5-phosphoribosyl)-imidazole-4-carboxamide. Phosphoribosyl-AMP + H2O <=> 5-(5-Phospho-D-ribosylaminoformimino)-1-(5-phosphoribosyl)-imidazole-4-carboxamide (R04037, EC 3.5.4.19). Catalysed by phosphoribosyl-AMP cyclohydrolase: hisI (HWN34_24425).
Step 4: 5-(5-Phospho-D-ribosylaminoformimino)-1-(5-phosphoribosyl)-imidazole-4-carboxamide <=> N-(5'-Phospho-D-1'-ribulosylformimino)-5-amino-1-(5''-phospho-D-ribosyl)-4-imidazolecarboxamide (R04640, EC 5.3.1.16). Catalysed by phosphoribosyl isomerase A: priA (HWN34_24400).
Step 5: N-(5'-Phospho-D-1'-ribulosylformimino)-5-amino-1-(5''-phospho-D-ribosyl)-4-imidazolecarboxamide <=> D-erythro-1-(Imidazol-4-yl)glycerol 3-phosphate. N-(5'-Phospho-D-1'-ribulosylformimino)-5-amino-1-(5''-phospho-D-ribosyl)-4-imidazolecarboxamide + L-Glutamine <=> D-erythro-1-(Imidazol-4-yl)glycerol 3-phosphate + 1-(5'-Phosphoribosyl)-5-amino-4-imidazolecarboxamide + L-Glutamate (R04558, EC 4.3.2.10). Catalysed by imidazole glycerol-phosphate synthase subunit HisF: hisF (HWN34_24410); imidazole glycerol-phosphate synthase subunit HisH: hisH (HWN34_24395).
Step 6: D-erythro-1-(Imidazol-4-yl)glycerol 3-phosphate <=> 3-(Imidazol-4-yl)-2-oxopropyl phosphate. D-erythro-1-(Imidazol-4-yl)glycerol 3-phosphate <=> 3-(Imidazol-4-yl)-2-oxopropyl phosphate + H2O (R03457, EC 4.2.1.19). Catalysed by imidazoleglycerol-phosphate dehydratase: hisB (HWN34_24385).
Step 7: 3-(Imidazol-4-yl)-2-oxopropyl phosphate <=> L-Histidinol phosphate. L-Histidinol phosphate + 2-Oxoglutarate <=> 3-(Imidazol-4-yl)-2-oxopropyl phosphate + L-Glutamate (R03243, EC 2.6.1.9). Catalysed by histidinol-phosphate aminotransferase: hisC (HWN34_15120), HWN34_24380, HWN34_25080.
Step 8: L-Histidinol phosphate <=> L-Histidinol. L-Histidinol phosphate + H2O <=> L-Histidinol + Orthophosphate (R03013, EC 3.1.3.15). Catalysed by histidinol-phosphatase: hisN (HWN34_08640).
Step 9: L-Histidinol <=> L-Histidinal. L-Histidinol + NAD+ <=> L-Histidinal + NADH + H+ (R03012, EC 1.1.1.23). Catalysed by histidinol dehydrogenase: hisD (HWN34_24375).
Step 10: L-Histidinal <=> L-Histidine. L-Histidinal + H2O + NAD+ <=> L-Histidine + NADH + H+ (R01163, EC 1.1.1.23). Catalysed by histidinol dehydrogenase: hisD.

Lysine biosynthesis, succinyl-DAP pathway, aspartate => lysine (module M00016, complete in this genome)
Step 1: L-Aspartate <=> 4-Phospho-L-aspartate. ATP + L-Aspartate <=> ADP + 4-Phospho-L-aspartate (R00480, EC 2.7.2.4). Catalysed by aspartate kinase: HWN34_14215.
Step 2: 4-Phospho-L-aspartate <=> L-Aspartate 4-semialdehyde. L-Aspartate 4-semialdehyde + Orthophosphate + NADP+ <=> 4-Phospho-L-aspartate + NADPH + H+ (R02291, EC 1.2.1.11). Catalysed by aspartate-semialdehyde dehydrogenase: HWN34_14210, HWN34_21720.
Step 3: L-Aspartate 4-semialdehyde <=> (2S,4S)-4-Hydroxy-2,3,4,5-tetrahydrodipicolinate. L-Aspartate 4-semialdehyde + Pyruvate <=> (2S,4S)-4-Hydroxy-2,3,4,5-tetrahydrodipicolinate + H2O (R10147, EC 4.3.3.7). Catalysed by 4-hydroxy-tetrahydrodipicolinate synthase: dapA (HWN34_06295), HWN34_28965.
Step 4: (2S,4S)-4-Hydroxy-2,3,4,5-tetrahydrodipicolinate <=> 2,3,4,5-Tetrahydrodipicolinate. 2,3,4,5-Tetrahydrodipicolinate + NAD+ + H2O <=> (2S,4S)-4-Hydroxy-2,3,4,5-tetrahydrodipicolinate + NADH + H+ (R04198, EC 1.17.1.8). Catalysed by 4-hydroxy-tetrahydrodipicolinate reductase: HWN34_06320. Alternatively: 2,3,4,5-Tetrahydrodipicolinate + NADP+ + H2O <=> (2S,4S)-4-Hydroxy-2,3,4,5-tetrahydrodipicolinate + NADPH + H+ (R04199, EC 1.17.1.8). Catalysed by 4-hydroxy-tetrahydrodipicolinate reductase: HWN34_06320.
Step 5: 2,3,4,5-Tetrahydrodipicolinate <=> N-Succinyl-2-L-amino-6-oxoheptanedioate. Succinyl-CoA + 2,3,4,5-Tetrahydrodipicolinate + H2O <=> CoA + N-Succinyl-2-L-amino-6-oxoheptanedioate (R04365, EC 2.3.1.117). Catalysed by 2,3,4,5-tetrahydropyridine-2,6-dicarboxylate N-succinyltransferase: dapD (HWN34_24965).
Step 6: N-Succinyl-2-L-amino-6-oxoheptanedioate <=> N-Succinyl-LL-2,6-diaminoheptanedioate. N-Succinyl-LL-2,6-diaminoheptanedioate + 2-Oxoglutarate <=> N-Succinyl-2-L-amino-6-oxoheptanedioate + L-Glutamate (R04475, EC 2.6.1.17). Catalysed by acetylornithine/N-succinyldiaminopimelate aminotransferase: HWN34_26605; N-succinyldiaminopimelate aminotransferase: HWN34_16320.
Step 7: N-Succinyl-LL-2,6-diaminoheptanedioate <=> LL-2,6-Diaminoheptanedioate. N-Succinyl-LL-2,6-diaminoheptanedioate + H2O <=> Succinate + LL-2,6-Diaminoheptanedioate (R02734, EC 3.5.1.18). Catalysed by succinyl-diaminopimelate desuccinylase: HWN34_09025.
Step 8: LL-2,6-Diaminoheptanedioate <=> meso-2,6-Diaminoheptanedioate (R02735, EC 5.1.1.7). Catalysed by diaminopimelate epimerase: HWN34_06040.
Step 9: meso-2,6-Diaminoheptanedioate <=> L-Lysine. meso-2,6-Diaminoheptanedioate <=> L-Lysine + CO2 (R00451, EC 4.1.1.20). Catalysed by diaminopimelate decarboxylase: lysA (HWN34_08080), HWN34_10540.

Methionine biosynthesis, aspartate => homoserine => methionine (module M00017, complete in this genome)
Step 1: L-Aspartate <=> 4-Phospho-L-aspartate. Reaction R00480 (HWN34_14215), as in step 1 of module M00016.
Step 2: 4-Phospho-L-aspartate <=> L-Aspartate 4-semialdehyde. Reaction R02291 (HWN34_14210, HWN34_21720), as in step 2 of module M00016.
